EMBL GEMs Peptoniphilus obesi ph1: Membrane Lipid Metabolism
Organism: Peptoniphilus obesi ph1
41 reactions and 6 genes.
The model file names no subsystems; reactions are grouped by the subsystem or pathway that their identifiers have in BiGG, VMH, KEGG or MetaCyc, so a group may be only a fragment of its pathway.

- 3-Oxooctadecanoyl-CoA + CoA <=> Acetyl-CoA + Palmitoyl-CoA (n-C16:0CoA) in the cytosol. Acetyl-CoA acyltransferase (hexadecanoyl-CoA), (r), encoded by WP_019133074.1.
- 2 Acetyl-CoA <=> Acetoacetyl-CoA + CoA in the cytosol. Acetyl-CoA C-acetyltransferase (EC 2.3.1.9), encoded by WP_019133074.1.
- Acetoacetyl-CoA + H+ + NADH <=> (S)-3-Hydroxybutanoyl-CoA + NAD+ in the cytosol. 3-hydroxyacyl-CoA dehydrogenase (acetoacetyl-CoA) (EC 1.1.1.35), encoded by WP_019132199.1 or WP_019133072.1.
- (S)-3-Hydroxybutanoyl-CoA <=> Crotonoyl-CoA + H2O in the cytosol. 3-hydroxyacyl-CoA dehydratase (3-hydroxybutanoyl-CoA) (EC 4.2.1.55), encoded by WP_019133073.1.
- Butanoyl-CoA + FAD <=> Crotonoyl-CoA + FADH2 in the cytosol. Acyl-CoA dehydrogenase (butanoyl-CoA) (EC 1.3.99.3), encoded by WP_019132725.1.
- Acetyl-CoA + Butanoyl-CoA <=> 3-Oxohexanoyl-CoA + CoA in the cytosol. Acetyl-CoA C-acyltransferase (butanoyl-CoA) (r) (EC 2.3.1.9), encoded by WP_019133074.1.
- 3-Oxohexanoyl-CoA + H+ + NADH <=> (S)-3-Hydroxyhexanoyl-CoA + NAD+ in the cytosol. 3-hydroxyacyl-CoA dehydrogenase (3-oxohexanoyl-CoA) (EC 1.1.1.35), encoded by WP_019132199.1 or WP_019133072.1.
- (S)-3-Hydroxyhexanoyl-CoA <=> H2O + Trans-Hex-2-enoyl-CoA in the cytosol. 3-hydroxyacyl-CoA dehydratase (3-hydroxyhexanoyl-CoA) (EC 4.2.1.74), encoded by WP_019133073.1.
- FAD + Hexanoyl-CoA (n-C6:0CoA) <=> FADH2 + Trans-Hex-2-enoyl-CoA in the cytosol. Acyl-CoA dehydrogenase (hexanoyl-CoA) (EC 1.3.99.3), encoded by WP_019132725.1.
- Acetyl-CoA + Hexanoyl-CoA (n-C6:0CoA) <=> 3-Oxooctanoyl-CoA + CoA in the cytosol. Acetyl-CoA C-acyltransferase (hexanoyl-CoA) (r) (EC 2.3.1.9), encoded by WP_019133074.1.
- 3-Oxooctanoyl-CoA + H+ + NADH <=> (S)-3-Hydroxyoctanoyl-CoA + NAD+ in the cytosol. 3-hydroxyacyl-CoA dehydrogenase (3-oxooctanoyl-CoA) (EC 1.1.1.35), encoded by WP_019132199.1 or WP_019133072.1.
- (S)-3-Hydroxyoctanoyl-CoA <=> H2O + Trans-Oct-2-enoyl-CoA in the cytosol. 3-hydroxyacyl-CoA dehydratase (3-hydroxyoctanoyl-CoA) (EC 4.2.1.74), encoded by WP_019133073.1.
- FAD + Octanoyl-CoA (n-C8:0CoA) <=> FADH2 + Trans-Oct-2-enoyl-CoA in the cytosol. Acyl-CoA dehydrogenase (octanoyl-CoA) (EC 1.3.99.3), encoded by WP_019132725.1.
- (S)-3-Hydroxyoctanoyl-CoA + NAD+ => 3-Oxooctanoyl-CoA + H+ + NADH in the cytosol. 3-hydroxyacyl-CoA dehydrogenase (3-oxooctanoyl-CoA) (EC 1.1.1.35), no gene assigned.
- Acetyl-CoA + Octanoyl-CoA (n-C8:0CoA) <=> 3-Oxodecanoyl-CoA + CoA in the cytosol. Acetyl-CoA C-acyltransferase (octanoyl-CoA) (r) (EC 2.3.1.9), encoded by WP_019133074.1.
- 3-Oxodecanoyl-CoA + H+ + NADH <=> (S)-3-Hydroxydecanoyl-CoA + NAD+ in the cytosol. 3-hydroxyacyl-CoA dehydrogenase (3-oxodecanoyl-CoA) (EC 1.1.1.35), encoded by WP_019132199.1 or WP_019133072.1.
- (S)-3-Hydroxydecanoyl-CoA <=> Trans-Dec-2-enoyl-CoA + H2O in the cytosol. 3-hydroxyacyl-CoA dehydratase (3-hydroxydecanoyl-CoA) (EC 4.2.1.74), encoded by WP_019133073.1.
- Decanoyl-CoA (n-C10:0CoA) + FAD <=> Trans-Dec-2-enoyl-CoA + FADH2 in the cytosol. Acyl-CoA dehydrogenase (decanoyl-CoA) (EC 1.3.99.3), encoded by WP_019132725.1.
- Acetyl-CoA + Dodecanoyl-CoA (n-C12:0CoA) <=> 3-Oxotetradecanoyl-CoA + CoA in the cytosol. Acetyl-CoA C-acyltransferase (dodecanoyl-CoA) (r) (EC 2.3.1.9), encoded by WP_019133074.1.
- 3-Oxotetradecanoyl-CoA + H+ + NADH <=> (S)-3-Hydroxytetradecanoyl-CoA + NAD+ in the cytosol. 3-hydroxyacyl-CoA dehydrogenase (3-oxotetradecanoyl-CoA) (EC 1.1.1.35), encoded by WP_019132199.1 or WP_019133072.1.
- (S)-3-Hydroxytetradecanoyl-CoA <=> H2O + Trans-Tetradec-2-enoyl-CoA in the cytosol. 3-hydroxyacyl-CoA dehydratase (3-hydroxytetradecanoyl-CoA) (EC 4.2.1.74), encoded by WP_019133073.1.
- FAD + Tetradecanoyl-CoA (n-C14:0CoA) <=> FADH2 + Trans-Tetradec-2-enoyl-CoA in the cytosol. Acyl-CoA dehydrogenase (tetradecanoyl-CoA) (EC 1.3.99.3), encoded by WP_019132725.1.
- Tetradecenoyl-CoA (n-C14:1CoA) <=> Trans-Tetradec-2-enoyl-CoA in the cytosol. 3-cis-2-trans-enoyl-CoA isomerase (EC 5.3.3.8), encoded by WP_019133073.1.
- Acetyl-CoA + Tetradecanoyl-CoA (n-C14:0CoA) <=> 3-Oxohexadecanoyl-CoA + CoA in the cytosol. Acetyl-CoA C-acyltransferase (tetradecanoyl-CoA) (r) (EC 2.3.1.9), encoded by WP_019133074.1.
- 3-Oxohexadecanoyl-CoA + H+ + NADH <=> (S)-3-Hydroxyhexadecanoyl-CoA + NAD+ in the cytosol. 3-hydroxyacyl-CoA dehydrogenase (3-oxohexadecanoyl-CoA) (EC 1.1.1.35), encoded by WP_019132199.1 or WP_019133072.1.
- (S)-3-Hydroxyhexadecanoyl-CoA <=> H2O + Trans-Hexadec-2-enoyl-CoA in the cytosol. 3-hydroxyacyl-CoA dehydratase (3-hydroxyhexadecanoyl-CoA) (EC 4.2.1.74), encoded by WP_019133073.1.
- FAD + Palmitoyl-CoA (n-C16:0CoA) <=> FADH2 + Trans-Hexadec-2-enoyl-CoA in the cytosol. Acyl-CoA dehydrogenase (hexadecanoyl-CoA) (EC 1.3.99.3), encoded by WP_019132725.1.
- Hexadecenoyl-CoA (n-C16:1CoA) <=> Trans-Hexadec-2-enoyl-CoA in the cytosol. 3-cis-2-trans-enoyl-CoA isomerase (EC 5.3.3.8), encoded by WP_019133073.1.
- Acetyl-CoA + ATP + Bicarbonate => ADP + H+ + Malonyl-CoA + Phosphate in the cytosol. Acetyl-CoA carboxylase (EC 6.4.1.2), no gene assigned.
- Acyl carrier protein + Malonyl-CoA <=> CoA + Malonyl-[acyl-carrier protein] in the cytosol. Malonyl-CoA-ACP transacylase (EC 2.3.1.86), no gene assigned.
- Dodecanoyl-CoA (n-C12:0CoA) + FAD => Trans-Dodec-2-enoyl-CoA + FADH2 in the cytosol. Acyl-CoA dehydrogenase (dodecanoyl-CoA) (EC 1.3.99.3), encoded by WP_019132725.1.
- (S)-3-Hydroxydodecanoyl-CoA <=> Trans-Dodec-2-enoyl-CoA + H2O in the cytosol. 3-hydroxyacyl-CoA dehydratase (3-hydroxydodecanoyl-CoA) (EC 4.2.1.74), encoded by WP_019133073.1.
- FAD + Stearoyl-CoA (n-C18:0CoA) <=> FADH2 + Trans-Octadec-2-enoyl-CoA in the cytosol. Acyl-CoA dehydrogenase (octadecanoyl-CoA), encoded by WP_019132725.1.
- Octadecenoyl-CoA (n-C18:1CoA) <=> Trans-Octadec-2-enoyl-CoA in the cytosol. 3-cis-2-trans-enoyl-CoA isomerase (EC 5.3.3.8), encoded by WP_019133073.1.
- (S)-3-Hydroxyoctadecanoyl-CoA <=> H2O + Trans-Octadec-2-enoyl-CoA in the cytosol. 3-hydroxyacyl-CoA dehydratase (3-hydroxyoctadecanoyl-CoA) (EC 4.2.1.134), encoded by WP_019133073.1.
- 3-Oxooctadecanoyl-CoA + H+ + NADH <=> (S)-3-Hydroxyoctadecanoyl-CoA + NAD+ in the cytosol. 3-hydroxyacyl-CoA dehydrogenase (3-oxooctadecanoyl-CoA), peroxisomal (EC 1.1.1.35), encoded by WP_019132199.1 or WP_019133072.1.
- 3-Oxododecanoyl-CoA + CoA => Acetyl-CoA + Decanoyl-CoA (n-C10:0CoA) in the cytosol. Acetyl-CoA C-acyltransferase (decanoyl-CoA) (r) (EC 2.3.1.9), encoded by WP_019133074.1.
- H2O + 0.02 CDPdiacylglycerol (E coli) => CMP + 2 H+ + 0.02 Phosphatidate (E.coli) in the cytosol. CDP-Diacylglycerol pyrophostatase (Ecoli), no gene assigned.
- CTP + H+ + 0.02 Phosphatidate (E.coli) <=> Diphosphate + 0.02 CDPdiacylglycerol (E coli) in the cytosol. CDP-Diacylglycerol synthetase (Ecoli), encoded by WP_019132489.1.
- 3-Oxododecanoyl-CoA + H+ + NADH <=> (S)-3-Hydroxydodecanoyl-CoA + NAD+ in the cytosol. 3-hydroxyacyl-CoA dehydrogenase (3-oxododecanoyl-CoA) (EC 1.1.1.35), encoded by WP_019132199.1 or WP_019133072.1.
- (S)-3-Hydroxydodecanoyl-CoA + NAD+ => 3-Oxododecanoyl-CoA + H+ + NADH in the cytosol. 3-hydroxyacyl-CoA dehydrogenase (3-oxododecanoyl-CoA) (EC 1.1.1.35), no gene assigned.

Genes: WP_019133074.1, WP_019132725.1, WP_019133073.1, WP_019132489.1, WP_019132199.1, WP_019133072.1